Cardiolipin Biosynthesis CL(a-13:0/a-15:0/17:0/19:0) (SMP0543333)

Organism: Bos taurus
Category: Metabolite Pathway / Metabolic
Propagated by homology from SMP0359449

Description:
Cardiolipin (CL) is an important component of the inner mitochondrial membrane where it constitutes about 20% of the total lipid composition. It is essential for the optimal function of numerous enzymes that are involved in mitochondrial energy metabolism (Wikipedia). Cardiolipin biosynthesis occurs mainly in the mitochondria, but there also exists an alternative synthesis route for CDP-diacylglycerol that takes place in the endoplasmic reticulum. This second route may supplement this pathway. All membrane-localized enzymes are coloured dark green in the image. First, dihydroxyacetone phosphate (or glycerone phosphate) from glycolysis is used by the cytosolic enzyme glycerol-3-phosphate dehydrogenase [NAD(+)] to synthesize sn-glycerol 3-phosphate. Second, the mitochondrial outer membrane enzyme glycerol-3-phosphate acyltransferase esterifies an acyl-group to the sn-1 position of sn-glycerol 3-phosphate to form 1-acyl-sn-glycerol 3-phosphate (lysophosphatidic acid or LPA). Third, the enzyme 1-acyl-sn-glycerol-3-phosphate acyltransferase converts LPA into phosphatidic acid (PA or 1,2-diacyl-sn-glycerol 3-phosphate) by esterifying an acyl-group to the sn-2 position of the glycerol backbone. PA is then transferred to the inner mitochondrial membrane to continue cardiolipin synthesis. Fourth, magnesium-dependent phosphatidate cytidylyltransferase catalyzes the conversion of PA into CDP-diacylglycerol. Fifth, CDP-diacylglycerol--glycerol-3-phosphate 3-phosphatidyltransferase synthesizes phosphatidylglycerophosphate (PGP). Sixth, phosphatidylglycerophosphatase and protein-tyrosine phosphatase dephosphorylates PGP to form phosphatidylglycerol (PG). Last, cardiolipin synthase catalyzes the synthesis of cardiolipin by transferring a phosphatidyl group from a second CDP-diacylglycerol to PG. It requires a divalent metal cation cofactor.

References:
PMID 16305752, PMID 16276094, PMID 19393038